Fructose and mannose metabolism in Crinalium epipsammum PCC 9333
Subsystem of Path2Models BMID000000142167, a genome-scale metabolic model of Crinalium epipsammum PCC 9333. It holds 13 reactions and 11 genes.
The model assigns no subsystems; reactions are grouped by the KEGG pathway of their KEGG reaction, so a group may be only a fragment of its pathway. Arrows are two-way because the pipeline did not curate directions.

1. D-fructose-1,6-bisphosphate D-glyceraldehyde-3-phosphate-lyase (glycerone-phosphate-forming) (MNXR2184_i), EC 4.1.2.13
   D-fructofuranose 1,6-bisphosphate(4-) <-> D-glyceraldehyde 3-phosphate + glycerone phosphate  (intracellular)
   Genes: Cri9333_1042
   KEGG R01068, R01070

2. D-glyceraldehyde-3-phosphate aldose-ketose-isomerase (MNXR5115_i), EC 5.3.1.1
   glycerone phosphate <-> D-glyceraldehyde 3-phosphate  (intracellular)
   Genes: Cri9333_4395
   KEGG R01015

3. D-Fructose 1-phosphate D-glyceraldehyde-3-phosphate-lyase (MNXR2185_i), EC 4.1.2.13
   D-glyceraldehyde + glycerone phosphate <-> D-fructofuranose 1-phosphate(2-)  (intracellular)
   Genes: Cri9333_1042
   KEGG R02568

4. ATP:D-fructose-6-phosphate 1-phosphotransferase (MNXR39694_i), EC 2.7.1.11
   H(+) + D-fructofuranose 1,6-bisphosphate(4-) + ADP <-> ATP + beta-D-fructofuranose 6-phosphate(2-)  (intracellular)
   Genes: Cri9333_3615 or Cri9333_2109 or Cri9333_3611
   KEGG R00756, R04779

5. D-Fructose-1,6-bisphosphate 1-phosphohydrolase (MNXR39683_i), EC 3.1.3.11
   H2O + D-fructofuranose 1,6-bisphosphate(4-) <-> beta-D-fructofuranose 6-phosphate(2-) + phosphate  (intracellular)
   Genes: Cri9333_2109 or Cri9333_3611 or Cri9333_3615
   KEGG R00762, R04780

6. ATP:D-fructose 6-phosphotransferase (MNXR35952_i), EC 2.7.1.1, 2.7.1.4
   H(+) + ADP + beta-D-fructofuranose 6-phosphate(2-) <-> beta-D-fructofuranose + ATP  (intracellular)
   Genes: Cri9333_3303
   KEGG R00760, R00867

7. D-mannose-6-phosphate aldose-ketose-isomerase (MNXR35641_i), EC 5.3.1.8
   beta-D-fructofuranose 6-phosphate(2-) <-> D-mannopyranose 6-phosphate(2-)  (intracellular)
   Genes: Cri9333_3017 or Cri9333_4669
   KEGG R00772, R01819

8. D-mannose 6-phosphate 1,6-phosphomutase (MNXR4351_i), EC 5.4.2.8
   alpha-D-mannose 1-phosphate(2-) <-> D-mannopyranose 6-phosphate(2-)  (intracellular)
   Genes: Cri9333_3795
   KEGG R01818

9. diphosphate:D-fructose-6-phosphate 1-phosphotransferase (MNXR39690_i), EC 2.7.1.90
   H(+) + D-fructofuranose 1,6-bisphosphate(4-) + phosphate <-> diphosphate(3-) + beta-D-fructofuranose 6-phosphate(2-)  (intracellular)
   Genes: Cri9333_2109 or Cri9333_3611 or Cri9333_3615
   KEGG R00764, R02073

10. GTP:alpha-D-mannose-1-phosphate guanylyltransferase (MNXR3412_i), EC 2.7.7.13
   H(+) + GTP + alpha-D-mannose 1-phosphate(2-) <-> diphosphate(3-) + GDP-alpha-D-mannose  (intracellular)
   Genes: Cri9333_3795
   KEGG R00885

11. GDP-mannose 4,6-hydro-lyase (GDP-4-dehydro-6-deoxy-D-mannose-forming) (MNXR2783_i), EC 4.2.1.47
   H2O + GDP-4-dehydro-6-deoxy-alpha-D-mannose(2-) <-> GDP-alpha-D-mannose  (intracellular)
   Genes: Cri9333_0120
   KEGG R00888

12. GDP:D-mannose-1-phosphate guanylyltransferase (MNXR55693_i), EC 2.7.7.22
   H(+) + GDP-alpha-D-mannose + phosphate <-> H(+) + GDP(2-) + alpha-D-mannose 1-phosphate(2-)  (intracellular)
   Genes: Cri9333_3795
   KEGG R00883

13. GDP-L-fucose:NADP+ 4-oxidoreductase (3,5-epimerizing) (MNXR2597_i), EC 1.1.1.271
   H(+) + GDP-4-dehydro-6-deoxy-alpha-D-mannose(2-) + NADPH <-> GDP-beta-L-fucose(2-) + NADP(+)  (intracellular)
   Genes: Cri9333_0121
   KEGG R05692

Genes: Cri9333_1042, Cri9333_4395, Cri9333_3615, Cri9333_2109, Cri9333_3611, Cri9333_3303, Cri9333_3017, Cri9333_4669, Cri9333_3795, Cri9333_0121, Cri9333_0120